Path2Models BMID000000141324: Phenylalanine metabolism
Organism: Salmonella paratyphi A (strain AKU_12601)
13 reactions and 17 genes.
The model assigns no subsystems; reactions are grouped by the KEGG pathway of their KEGG reaction, so a group may be only a fragment of its pathway. Arrows are two-way because the pipeline did not curate directions.

reaction | equation | compartment | EC | gene rule | PMID
L-Phenylalanine:2-oxoglutarate aminotransferase | 2-oxoglutarate + L-phenylalanine <=> keto-phenylpyruvate + L-glutamate | intracellular | 2.6.1.1, 2.6.1.24, 2.6.1.42, 2.6.1.5, 2.6.1.57, 2.6.1.58, 2.6.1.60, 2.6.1.7, 2.6.1.9 | SSPA3774 or SSPA0748 or SSPA1673 or MetaCyc_GH9O_2512_MONOMER or MetaCyc_GH9O_5222_MONOMER | -
D-phenylalanine:acceptor oxidoreductase (deaminating) | H2O + D-phenylalanine zwitterion + an oxidized electron acceptor <=> NH4(+) + keto-phenylpyruvate + AH2 | intracellular | 1.4.99.1 | SSPA0999 | -
L-phenylalanine:NAD+ oxidoreductase (deaminating) | H2O + NAD(+) + L-phenylalanine <=> H(+) + NADH(2-) + NH4(+) + keto-phenylpyruvate | intracellular | 1.4.1.20, 1.4.1.9 | SSPA0748 or SSPA1673 or SSPA3774 | -
Phenylacetaldehyde:NAD+ oxidoreductase | H2O + phenylacetaldehyde + NAD(+) <=> 2 H(+) + NADH(2-) + phenylacetate | intracellular | 1.2.1.39, 1.2.1.5 | SSPA2795 | -
acetaldehyde:NAD+ oxidoreductase (CoA-acetylating) | H(+) + NADH(2-) + acetyl-CoA(4-) <=> CoA + acetaldehyde + NAD(+) | intracellular | 1.2.1.10 | SSPA0379 or SSPA1048 or MetaCyc_GH9O_1491_MONOMER | -
(S)-3-hydroxyacyl-CoA:NAD+ oxidoreductase | H(+) + NADH(2-) + 3-oxoadipyl-CoA(5-) <=> 3-hydroxyadipyl-CoA + NAD(+) | intracellular | 1.1.1.157, 1.1.1.35 | SSPA0440 or SSPA3560 | -
(3S)-3-hydroxyacyl-CoA hydro-lyase | H2O + 2,3-didehydroadipoyl-CoA <=> 3-hydroxyadipyl-CoA | intracellular | 4.2.1.17 | SSPA0440 or SSPA3560 | -
Phenylethylalcohol:NAD+ oxidoreductase | H(+) + NADH(2-) + phenylacetaldehyde <=> 2-phenylethanol + NAD(+) | intracellular | 1.1.1.1, 1.1.1.90 | MetaCyc_GH9O_1491_MONOMER or MetaCyc_GH9O_1728_MONOMER or MetaCyc_GH9O_2684_MONOMER | -
Aldehyde:NADP+ oxidoreductase | H2O + phenylacetaldehyde + NADP(+) <=> H(+) + H(+) + phenylacetate + NADPH | intracellular | 1.2.1.39, 1.2.1.5 | SSPA2795 | -
L-Phenylalanine:oxygen oxidoreductase (deaminating) | H2O + dioxygen + L-phenylalanine <=> NH4(+) + keto-phenylpyruvate + hydrogen peroxide | intracellular | 1.4.3.2 | SSPA0748 or SSPA1673 or SSPA3774 | -
L-phenylalanine:pyruvate aminotransferase | pyruvate + L-phenylalanine <=> keto-phenylpyruvate + L-alanine zwitterion | intracellular | 2.6.1.58 | SSPA0748 or SSPA1673 or SSPA3774 | -
L-Phenylalanine:oxygen 2-oxidoreductase (decarboxylating) | dioxygen + L-phenylalanine <=> CO(2) + 2-phenylacetamide | intracellular | 1.11.1.21, 1.11.1.7 | SSPA3678 | -
Succinyl-CoA:acetyl-CoA C-acyltransferase | CoA + 3-oxoadipyl-CoA(5-) <=> acetyl-CoA(4-) + succinyl-CoA(5-) | intracellular | 2.3.1.-, 2.3.1.16, 2.3.1.174 | SSPA0439 or SSPA3559 | -

Genes: SSPA3774, SSPA0748, SSPA1673, MetaCyc_GH9O_2512_MONOMER, MetaCyc_GH9O_5222_MONOMER, SSPA0999, SSPA2795, SSPA3678, SSPA0439, SSPA3559, SSPA0379, SSPA1048, MetaCyc_GH9O_1491_MONOMER, SSPA0440, SSPA3560, MetaCyc_GH9O_1728_MONOMER, MetaCyc_GH9O_2684_MONOMER